Nucleotide metabolism - Leucobacter viscericola
KEGG pathway lvi01232
Organism: Leucobacter viscericola (Prokaryotes > Bacteria > Actinomycetota > Leucobacter)
Genes are placed on KEGG's reference pathway by orthology. The organism may not use every step.
Class: Pathway map

Deoxyribonucleotide biosynthesis, ADP/GDP/CDP/UDP => dATP/dGTP/dCTP/dUTP (module M00053, complete in this genome)
1) ADP => dADP. dADP + Thioredoxin disulfide + H2O <=> Thioredoxin + ADP (R02017, EC 1.17.4.1). Catalysed by ribonucleoside-diphosphate reductase alpha chain: nrdE (G7068_10680); ribonucleoside-diphosphate reductase beta chain: nrdF (G7068_10685).
2) dADP <=> dATP. ATP + dADP <=> ADP + dATP (R01137, EC 2.7.4.6). Catalysed by nucleoside-diphosphate kinase: ndk (G7068_00875).
3) New starting compound: GDP => dGDP. dGDP + Thioredoxin disulfide + H2O <=> GDP + Thioredoxin (R02019, EC 1.17.4.1). Catalysed by ribonucleoside-diphosphate reductase alpha chain: nrdE; ribonucleoside-diphosphate reductase beta chain: nrdF.
4) dGDP <=> dGTP. ATP + dGDP <=> ADP + dGTP (R01857, EC 2.7.4.6). Catalysed by nucleoside-diphosphate kinase: ndk.
5) New starting compound: CDP => dCDP. dCDP + Thioredoxin disulfide + H2O <=> Thioredoxin + CDP (R02024, EC 1.17.4.1). Catalysed by ribonucleoside-diphosphate reductase alpha chain: nrdE; ribonucleoside-diphosphate reductase beta chain: nrdF.
6) dCDP <=> dCTP. ATP + dCDP <=> ADP + dCTP (R02326, EC 2.7.4.6). Catalysed by nucleoside-diphosphate kinase: ndk.
7) New starting compound: UDP <=> dUDP. dUDP + Thioredoxin disulfide + H2O <=> Thioredoxin + UDP (R02018, EC 1.17.4.1). Catalysed by ribonucleoside-diphosphate reductase alpha chain: nrdE; ribonucleoside-diphosphate reductase beta chain: nrdF.
8) dUDP <=> dUTP. ATP + dUDP <=> ADP + dUTP (R02331, EC 2.7.4.6). Catalysed by nucleoside-diphosphate kinase: ndk.

Pyrimidine deoxyribonucleotide biosynthesis, UDP => dTTP (module M00938, complete in this genome)
1) UDP <=> dUDP. Reaction R02018 (nrdE, nrdF), as in step 7 of module M00053.
2) dUDP <=> dUTP. Reaction R02331 (ndk), as in step 8 of module M00053.
3) dUTP => dUMP. dUTP + H2O <=> dUMP + Diphosphate (R02100, EC 3.6.1.23). Catalysed by dUTP diphosphatase: dut (G7068_01300).
4) dUMP => dTMP. dUMP + 5,10-Methylenetetrahydrofolate <=> Dihydrofolate + dTMP (R02101, EC 2.1.1.45). Catalysed by thymidylate synthase: G7068_03855.
5) dTMP => dTDP. ATP + dTMP <=> ADP + dTDP (R02094, EC 2.7.4.9). Catalysed by dTMP kinase: G7068_12710.
6) dTDP <=> dTTP. ATP + dTDP <=> ADP + dTTP (R02093, EC 2.7.4.6). Catalysed by nucleoside-diphosphate kinase: ndk.

Guanine ribonucleotide biosynthesis, IMP => GDP,GTP (module M00050, complete in this genome)
1) IMP => Xanthosine 5'-phosphate. IMP + NAD+ + H2O <=> Xanthosine 5'-phosphate + NADH + H+ (R01130, EC 1.1.1.205). Catalysed by IMP dehydrogenase: guaB (G7068_14415), G7068_14420.
2) Xanthosine 5'-phosphate => GMP. ATP + Xanthosine 5'-phosphate + Ammonia <=> AMP + Diphosphate + GMP (R01230, EC 6.3.5.2). Catalysed by GMP synthase (glutamine-hydrolysing): G7068_01580, G7068_05425, guaA (G7068_14435). Alternatively: ATP + Xanthosine 5'-phosphate + L-Glutamine + H2O <=> AMP + Diphosphate + GMP + L-Glutamate (R01231, EC 6.3.5.2). Catalysed by GMP synthase (glutamine-hydrolysing): G7068_01580, G7068_05425, guaA.
3) GMP <=> GDP. ATP + GMP <=> ADP + GDP (R00332, EC 2.7.4.8). Catalysed by guanylate kinase: gmk (G7068_01665).
4) GDP <=> GTP. ATP + GDP <=> ADP + GTP (R00330, EC 2.7.4.6). Catalysed by nucleoside-diphosphate kinase: ndk.

Pyrimidine ribonucleotide biosynthesis, UMP => UDP/UTP,CDP/CTP (module M00052, complete in this genome)
1) UMP <=> UDP. ATP + UMP <=> ADP + UDP (R00158, EC 2.7.4.22). Catalysed by uridylate kinase: G7068_02710.
2) UDP <=> UTP. ATP + UDP <=> ADP + UTP (R00156, EC 2.7.4.6). Catalysed by nucleoside-diphosphate kinase: ndk.
3) UTP => CTP. ATP + UTP + Ammonia <=> ADP + Orthophosphate + CTP (R00571, EC 6.3.4.2). Catalysed by CTP synthase: G7068_13440. Alternatively: ATP + UTP + L-Glutamine + H2O <=> ADP + Orthophosphate + CTP + L-Glutamate (R00573, EC 6.3.4.2). Catalysed by CTP synthase: G7068_13440.
4) CTP <=> CDP. ATP + CDP <=> ADP + CTP (R00570, EC 2.7.4.6). Catalysed by nucleoside-diphosphate kinase: ndk.

Adenine ribonucleotide biosynthesis, IMP => ADP,ATP (module M00049, complete in this genome)
1) IMP => N6-(1,2-Dicarboxyethyl)-AMP. GTP + IMP + L-Aspartate <=> GDP + Orthophosphate + N6-(1,2-Dicarboxyethyl)-AMP (R01135, EC 6.3.4.4). Catalysed by adenylosuccinate synthase: G7068_08015.
2) N6-(1,2-Dicarboxyethyl)-AMP => AMP. N6-(1,2-Dicarboxyethyl)-AMP <=> Fumarate + AMP (R01083, EC 4.3.2.2). Catalysed by adenylosuccinate lyase: purB (G7068_09565).
3) AMP <=> ADP. ATP + AMP <=> 2 ADP (R00127, EC 2.7.4.3). Catalysed by adenylate kinase: G7068_14270.
4) ADP <=> ATP. ATP + NDP <=> ADP + Nucleoside triphosphate (R00331, EC 2.7.4.6). Catalysed by nucleoside-diphosphate kinase: ndk.

Guanine ribonucleotide degradation, GMP => Urate (module M00959, partly present)
1) GMP => Guanosine. GMP + H2O <=> Guanosine + Orthophosphate (R01227, EC 3.1.3.5). Catalysed by 5'-nucleotidase: G7068_11540.
2) Guanosine <=> Guanine. Guanosine + Orthophosphate <=> Guanine + alpha-D-Ribose 1-phosphate (R02147, EC 2.4.2.1). Catalysed by purine-nucleoside phosphorylase: G7068_07640.
3) Guanine => Xanthine. Guanine + H2O <=> Xanthine + Ammonia (R01676, EC 3.5.4.3). Catalysed by guanine deaminase: G7068_14780.
4) Xanthine => Urate. Reaction R02103 or R02107. No gene is listed for this step.

Further reactions
  IMP => Inosine. IMP + H2O <=> Inosine + Orthophosphate (R01126, EC 3.1.3.5). Catalysed by 5'-nucleotidase: G7068_11540.
  AMP => Adenosine. AMP + H2O <=> Adenosine + Orthophosphate (R00183, EC 3.1.3.5). Catalysed by 5'-nucleotidase: G7068_11540.
  Inosine <=> Hypoxanthine. Inosine + Orthophosphate <=> Hypoxanthine + alpha-D-Ribose 1-phosphate (R01863, EC 2.4.2.1). Catalysed by purine-nucleoside phosphorylase: G7068_07640.
  Adenine <=> AMP. AMP + Diphosphate <=> Adenine + 5-Phospho-alpha-D-ribose 1-diphosphate (R00190, EC 2.4.2.7). Catalysed by adenine phosphoribosyltransferase: G7068_10490.
  Hypoxanthine => IMP. IMP + Diphosphate <=> Hypoxanthine + 5-Phospho-alpha-D-ribose 1-diphosphate (R01132, EC 2.4.2.8). Catalysed by hypoxanthine phosphoribosyltransferase: hpt (G7068_06250).
  GMP => IMP. IMP + Ammonia + NADP+ <=> GMP + NADPH + H+ (R01134, EC 1.7.1.7). Catalysed by GMP reductase: G7068_15015.
  dGTP => Deoxyguanosine. dGTP + H2O <=> Deoxyguanosine + Triphosphate (R01856, EC 3.1.5.1). Catalysed by dGTPase: G7068_00985, dgt (G7068_12230).
  dGMP => Deoxyguanosine. dGMP + H2O <=> Deoxyguanosine + Orthophosphate (R01968, EC 3.1.3.5). Catalysed by 5'-nucleotidase: G7068_11540.
  Deoxyguanosine <=> Guanine. Deoxyguanosine + Orthophosphate <=> Guanine + 2-Deoxy-D-ribose 1-phosphate (R01969, EC 2.4.2.1). Catalysed by purine-nucleoside phosphorylase: G7068_07640.
  Guanine => GMP. GMP + Diphosphate <=> Guanine + 5-Phospho-alpha-D-ribose 1-diphosphate (R01229, EC 2.4.2.8). Catalysed by hypoxanthine phosphoribosyltransferase: hpt.
  dGMP <=> dGDP. ATP + dGMP <=> ADP + dGDP (R02090, EC 2.7.4.8). Catalysed by guanylate kinase: gmk.
  Cytosine => Uracil. Cytosine + H2O <=> Uracil + Ammonia (R00974, EC 3.5.4.1). Catalysed by cytosine/creatinine deaminase: G7068_08100.
  Uracil => UMP. UMP + Diphosphate <=> Uracil + 5-Phospho-alpha-D-ribose 1-diphosphate (R00966, EC 2.4.2.9). Catalysed by uracil phosphoribosyltransferase: upp (G7068_11170); pyrimidine operon attenuation protein / uracil phosphoribosyltransferase: pyrR (G7068_01700).
  UMP => Uridine. UMP + H2O <=> Uridine + Orthophosphate (R00963, EC 3.1.3.5). Catalysed by 5'-nucleotidase: G7068_11540.
  Uridine <=> Uracil. Uridine + Orthophosphate <=> Uracil + alpha-D-Ribose 1-phosphate (R01876, EC 2.4.2.3). Catalysed by uridine phosphorylase: G7068_13130.
  CMP => Cytidine. CMP + H2O <=> Cytidine + Orthophosphate (R00511, EC 3.1.3.5). Catalysed by 5'-nucleotidase: G7068_11540.
  CMP <=> CDP. ATP + CMP <=> ADP + CDP (R00512, EC 2.7.4.25). Catalysed by CMP/dCMP kinase: cmk (G7068_13485).
  Cytidine => Uridine. Cytidine + H2O <=> Uridine + Ammonia (R01878, EC 3.5.4.5). Catalysed by cytidine deaminase: G7068_10355.
  dCTP => dCMP. dCTP + H2O <=> dCMP + Diphosphate (R01668, EC 3.6.1.12). Catalysed by dCTP diphosphatase: G7068_11580.
  dUMP => dUDP. ATP + dUMP <=> ADP + dUDP (R02098, EC 2.7.4.9). Catalysed by dTMP kinase: G7068_12710.
  dUMP => Deoxyuridine. dUMP + H2O <=> Deoxyuridine + Orthophosphate (R02102, EC 3.1.3.5). Catalysed by 5'-nucleotidase: G7068_11540.
  dCMP => Deoxycytidine. dCMP + H2O <=> Deoxycytidine + Orthophosphate (R01664, EC 3.1.3.5). Catalysed by 5'-nucleotidase: G7068_11540.
  dCMP <=> dCDP. ATP + dCMP <=> ADP + dCDP (R01665, EC 2.7.4.25). Catalysed by CMP/dCMP kinase: cmk.
  Deoxycytidine => Deoxyuridine. Deoxycytidine + H2O <=> Deoxyuridine + Ammonia (R02485, EC 3.5.4.5). Catalysed by cytidine deaminase: G7068_10355.
  dCTP => dUTP. dCTP + H2O <=> dUTP + Ammonia (R02325, EC 3.5.4.13). Catalysed by dCTP deaminase: G7068_10095.
  dTMP => Thymidine. dTMP + H2O <=> Thymidine + Orthophosphate (R01569, EC 3.1.3.5). Catalysed by 5'-nucleotidase: G7068_11540.
  Thymidine <=> Thymine. Thymidine + Orthophosphate <=> Thymine + 2-Deoxy-D-ribose 1-phosphate (R01570, EC 2.4.2.4). Catalysed by thymidine phosphorylase: G7068_07750.
  dTTP => dTMP. dTTP + H2O <=> dTMP + Diphosphate (R11323, EC 3.6.1.-). Catalysed by nucleoside triphosphate pyrophosphatase: G7068_07555.
  Adenosine <=> Adenine. Adenosine + Orthophosphate <=> Adenine + alpha-D-Ribose 1-phosphate (R01561, EC 2.4.2.1). Catalysed by purine-nucleoside phosphorylase: G7068_07640.
  Xanthine => Xanthosine 5'-phosphate. Xanthosine 5'-phosphate + Diphosphate <=> Xanthine + 5-Phospho-alpha-D-ribose 1-diphosphate (R02142, EC 2.4.2.8). Catalysed by hypoxanthine phosphoribosyltransferase: hpt.
  Xanthosine 5'-phosphate => Xanthosine. Xanthosine 5'-phosphate + H2O <=> Xanthosine + Orthophosphate (R02719, EC 3.1.3.5). Catalysed by 5'-nucleotidase: G7068_11540.
  Xanthosine <=> Xanthine. Xanthosine + Orthophosphate <=> Xanthine + alpha-D-Ribose 1-phosphate (R02297, EC 2.4.2.1). Catalysed by purine-nucleoside phosphorylase: G7068_07640.
  UTP => UMP. UTP + H2O <=> UMP + Diphosphate (R00662, EC 3.6.1.-). Catalysed by nucleoside triphosphate pyrophosphatase: G7068_07555.
  CTP => CMP. CTP + H2O <=> CMP + Diphosphate (R00515, EC 3.6.1.-). Catalysed by nucleoside triphosphate pyrophosphatase: G7068_07555.
  XTP => Xanthosine 5'-phosphate. XTP + H2O <=> Xanthosine 5'-phosphate + Diphosphate (R02720, EC 3.6.1.66). Catalysed by XTP/dITP diphosphohydrolase: rdgB (G7068_02465).
  dIDP <=> dITP. ATP + dIDP <=> ADP + dITP (R03530, EC 2.7.4.6). Catalysed by nucleoside-diphosphate kinase: ndk.
  dITP => 2'-Deoxyinosine 5'-phosphate. dITP + H2O <=> 2'-Deoxyinosine 5'-phosphate + Diphosphate (R03531, EC 3.6.1.66). Catalysed by XTP/dITP diphosphohydrolase: rdgB.
  2'-Deoxyinosine 5'-phosphate => Deoxyinosine. 2'-Deoxyinosine 5'-phosphate + H2O <=> Deoxyinosine + Orthophosphate (R12958, EC 3.1.3.5). Catalysed by 5'-nucleotidase: G7068_11540.
  Deoxyinosine <=> Hypoxanthine. Deoxyinosine + Orthophosphate <=> Hypoxanthine + 2-Deoxy-D-ribose 1-phosphate (R02748, EC 2.4.2.1). Catalysed by purine-nucleoside phosphorylase: G7068_07640.
  IDP <=> ITP. ATP + IDP <=> ADP + ITP (R00722, EC 2.7.4.6). Catalysed by nucleoside-diphosphate kinase: ndk.
  dAMP <=> dADP. ATP + dAMP <=> ADP + dADP (R01547, EC 2.7.4.3). Catalysed by adenylate kinase: G7068_14270.
  dAMP => Deoxyadenosine. dAMP + H2O <=> Deoxyadenosine + Orthophosphate (R02088, EC 3.1.3.5). Catalysed by 5'-nucleotidase: G7068_11540.
  Deoxyadenosine <=> Adenine. Deoxyadenosine + Orthophosphate <=> Adenine + 2-Deoxy-D-ribose 1-phosphate (R02557, EC 2.4.2.1). Catalysed by purine-nucleoside phosphorylase: G7068_07640.

Modules complete in this genome
  Adenine ribonucleotide biosynthesis, IMP => ADP,ATP (M00049)
  Guanine ribonucleotide biosynthesis, IMP => GDP,GTP (M00050)
  Pyrimidine ribonucleotide biosynthesis, UMP => UDP/UTP,CDP/CTP (M00052)
  Deoxyribonucleotide biosynthesis, ADP/GDP/CDP/UDP => dATP/dGTP/dCTP/dUTP (M00053)
  Pyrimidine deoxyribonucleotide biosynthesis, UDP => dTTP (M00938)
